One subsystem of Model Exported from COBRA Toolbox (hongzhonglu/yeast_GEM_multi_omics_analysis), a genome-scale metabolic model of Saccharomyces cerevisiae S288C: 81 reactions and 3 genes.

1. inositolphosphotransferase (PI (1-16:0, 2-16:1) MIPC-A (C24))
   mannosylinositol phosphorylceramide A (C24) + 1-phosphatidyl-1D-myo-inositol (1-16:0, 2-16:1) => inositol phosphomannosylinositol phosphoceramide A (C24) + diglyceride (1-16:0, 2-16:1)  (cytoplasm)
   Genes: IPT1

2. inositolphosphotransferase (PI (1-16:1, 2-16:1) MIPC-A (C24))
   mannosylinositol phosphorylceramide A (C24) + 1-phosphatidyl-1D-myo-inositol (1-16:1, 2-16:1) => inositol phosphomannosylinositol phosphoceramide A (C24) + diglyceride (1-16:1, 2-16:1)  (cytoplasm)
   Genes: IPT1

3. inositolphosphotransferase (PI (1-18:0, 2-16:1) MIPC-A (C24))
   mannosylinositol phosphorylceramide A (C24) + 1-phosphatidyl-1D-myo-inositol (1-18:0, 2-16:1) => inositol phosphomannosylinositol phosphoceramide A (C24) + diglyceride (1-18:0, 2-16:1)  (cytoplasm)
   Genes: IPT1

4. inositolphosphotransferase (PI (1-18:1, 2-16:1) MIPC-A (C24))
   mannosylinositol phosphorylceramide A (C24) + 1-phosphatidyl-1D-myo-inositol (1-18:1, 2-16:1) => inositol phosphomannosylinositol phosphoceramide A (C24) + diglyceride (1-18:1, 2-16:1)  (cytoplasm)
   Genes: IPT1

5. inositolphosphotransferase (PI (1-16:0, 2-18:1) MIPC-A (C24))
   mannosylinositol phosphorylceramide A (C24) + 1-phosphatidyl-1D-myo-inositol (1-16:0, 2-18:1) => inositol phosphomannosylinositol phosphoceramide A (C24) + diglyceride (1-16:0, 2-18:1)  (cytoplasm)
   Genes: IPT1

6. inositolphosphotransferase (PI (1-16:1, 2-18:1) MIPC-A (C24))
   mannosylinositol phosphorylceramide A (C24) + 1-phosphatidyl-1D-myo-inositol (1-16:1, 2-18:1) => inositol phosphomannosylinositol phosphoceramide A (C24) + diglyceride (1-16:1, 2-18:1)  (cytoplasm)
   Genes: IPT1

7. inositolphosphotransferase (PI (1-18:0, 2-18:1) MIPC-A (C24))
   mannosylinositol phosphorylceramide A (C24) + 1-phosphatidyl-1D-myo-inositol (1-18:0, 2-18:1) => inositol phosphomannosylinositol phosphoceramide A (C24) + diglyceride (1-18:0, 2-18:1)  (cytoplasm)
   Genes: IPT1

8. inositolphosphotransferase (PI (1-18:1, 2-18:1) MIPC-A (C24))
   mannosylinositol phosphorylceramide A (C24) + 1-phosphatidyl-1D-myo-inositol (1-18:1, 2-18:1) => inositol phosphomannosylinositol phosphoceramide A (C24) + diglyceride (1-18:1, 2-18:1)  (cytoplasm)
   Genes: IPT1

9. inositolphosphotransferase (PI (1-16:0, 2-16:1) MIPC-A (C26))
   mannosylinositol phosphorylceramide A (C26) + 1-phosphatidyl-1D-myo-inositol (1-16:0, 2-16:1) => inositol phosphomannosylinositol phosphoceramide A (C26) + diglyceride (1-16:0, 2-16:1)  (cytoplasm)
   Genes: IPT1

10. inositolphosphotransferase (PI (1-16:1, 2-16:1) MIPC-A (C26))
   mannosylinositol phosphorylceramide A (C26) + 1-phosphatidyl-1D-myo-inositol (1-16:1, 2-16:1) => inositol phosphomannosylinositol phosphoceramide A (C26) + diglyceride (1-16:1, 2-16:1)  (cytoplasm)
   Genes: IPT1

11. inositolphosphotransferase (PI (1-18:0, 2-16:1) MIPC-A (C26))
   mannosylinositol phosphorylceramide A (C26) + 1-phosphatidyl-1D-myo-inositol (1-18:0, 2-16:1) => inositol phosphomannosylinositol phosphoceramide A (C26) + diglyceride (1-18:0, 2-16:1)  (cytoplasm)
   Genes: IPT1

12. inositolphosphotransferase (PI (1-18:1, 2-16:1) MIPC-A (C26))
   mannosylinositol phosphorylceramide A (C26) + 1-phosphatidyl-1D-myo-inositol (1-18:1, 2-16:1) => inositol phosphomannosylinositol phosphoceramide A (C26) + diglyceride (1-18:1, 2-16:1)  (cytoplasm)
   Genes: IPT1

13. inositolphosphotransferase (PI (1-16:0, 2-18:1) MIPC-A (C26))
   mannosylinositol phosphorylceramide A (C26) + 1-phosphatidyl-1D-myo-inositol (1-16:0, 2-18:1) => inositol phosphomannosylinositol phosphoceramide A (C26) + diglyceride (1-16:0, 2-18:1)  (cytoplasm)
   Genes: IPT1

14. inositolphosphotransferase (PI (1-16:1, 2-18:1) MIPC-A (C26))
   mannosylinositol phosphorylceramide A (C26) + 1-phosphatidyl-1D-myo-inositol (1-16:1, 2-18:1) => inositol phosphomannosylinositol phosphoceramide A (C26) + diglyceride (1-16:1, 2-18:1)  (cytoplasm)
   Genes: IPT1

15. inositolphosphotransferase (PI (1-18:0, 2-18:1) MIPC-A (C26))
   mannosylinositol phosphorylceramide A (C26) + 1-phosphatidyl-1D-myo-inositol (1-18:0, 2-18:1) => inositol phosphomannosylinositol phosphoceramide A (C26) + diglyceride (1-18:0, 2-18:1)  (cytoplasm)
   Genes: IPT1

16. inositolphosphotransferase (PI (1-18:1, 2-18:1) MIPC-A (C26))
   mannosylinositol phosphorylceramide A (C26) + 1-phosphatidyl-1D-myo-inositol (1-18:1, 2-18:1) => inositol phosphomannosylinositol phosphoceramide A (C26) + diglyceride (1-18:1, 2-18:1)  (cytoplasm)
   Genes: IPT1

17. inositolphosphotransferase (PI (1-16:0, 2-16:1) MIPC-B' (C24))
   mannosylinositol phosphorylceramide B' (C24) + 1-phosphatidyl-1D-myo-inositol (1-16:0, 2-16:1) => inositol phosphomannosylinositol phosphoceramide B' (C24) + diglyceride (1-16:0, 2-16:1)  (cytoplasm)
   Genes: IPT1

18. inositolphosphotransferase (PI (1-16:1, 2-16:1) MIPC-B' (C24))
   mannosylinositol phosphorylceramide B' (C24) + 1-phosphatidyl-1D-myo-inositol (1-16:1, 2-16:1) => inositol phosphomannosylinositol phosphoceramide B' (C24) + diglyceride (1-16:1, 2-16:1)  (cytoplasm)
   Genes: IPT1

19. inositolphosphotransferase (PI (1-18:0, 2-16:1) MIPC-B' (C24))
   mannosylinositol phosphorylceramide B' (C24) + 1-phosphatidyl-1D-myo-inositol (1-18:0, 2-16:1) => inositol phosphomannosylinositol phosphoceramide B' (C24) + diglyceride (1-18:0, 2-16:1)  (cytoplasm)
   Genes: IPT1

20. inositolphosphotransferase (PI (1-18:1, 2-16:1) MIPC-B' (C24))
   mannosylinositol phosphorylceramide B' (C24) + 1-phosphatidyl-1D-myo-inositol (1-18:1, 2-16:1) => inositol phosphomannosylinositol phosphoceramide B' (C24) + diglyceride (1-18:1, 2-16:1)  (cytoplasm)
   Genes: IPT1

21. inositolphosphotransferase (PI (1-16:0, 2-18:1) MIPC-B' (C24))
   mannosylinositol phosphorylceramide B' (C24) + 1-phosphatidyl-1D-myo-inositol (1-16:0, 2-18:1) => inositol phosphomannosylinositol phosphoceramide B' (C24) + diglyceride (1-16:0, 2-18:1)  (cytoplasm)
   Genes: IPT1

22. inositolphosphotransferase (PI (1-16:1, 2-18:1) MIPC-B' (C24))
   mannosylinositol phosphorylceramide B' (C24) + 1-phosphatidyl-1D-myo-inositol (1-16:1, 2-18:1) => inositol phosphomannosylinositol phosphoceramide B' (C24) + diglyceride (1-16:1, 2-18:1)  (cytoplasm)
   Genes: IPT1

23. inositolphosphotransferase (PI (1-18:0, 2-18:1) MIPC-B' (C24))
   mannosylinositol phosphorylceramide B' (C24) + 1-phosphatidyl-1D-myo-inositol (1-18:0, 2-18:1) => inositol phosphomannosylinositol phosphoceramide B' (C24) + diglyceride (1-18:0, 2-18:1)  (cytoplasm)
   Genes: IPT1

24. inositolphosphotransferase (PI (1-18:1, 2-18:1) MIPC-B' (C24))
   mannosylinositol phosphorylceramide B' (C24) + 1-phosphatidyl-1D-myo-inositol (1-18:1, 2-18:1) => inositol phosphomannosylinositol phosphoceramide B' (C24) + diglyceride (1-18:1, 2-18:1)  (cytoplasm)
   Genes: IPT1

25. inositolphosphotransferase (PI (1-16:0, 2-16:1) MIPC-B' (C26))
   mannosylinositol phosphorylceramide B' (C26) + 1-phosphatidyl-1D-myo-inositol (1-16:0, 2-16:1) => inositol phosphomannosylinositol phosphoceramide B' (C26) + diglyceride (1-16:0, 2-16:1)  (cytoplasm)
   Genes: IPT1

26. inositolphosphotransferase (PI (1-16:1, 2-16:1) MIPC-B' (C26))
   mannosylinositol phosphorylceramide B' (C26) + 1-phosphatidyl-1D-myo-inositol (1-16:1, 2-16:1) => inositol phosphomannosylinositol phosphoceramide B' (C26) + diglyceride (1-16:1, 2-16:1)  (cytoplasm)
   Genes: IPT1

27. inositolphosphotransferase (PI (1-18:0, 2-16:1) MIPC-B' (C26))
   mannosylinositol phosphorylceramide B' (C26) + 1-phosphatidyl-1D-myo-inositol (1-18:0, 2-16:1) => inositol phosphomannosylinositol phosphoceramide B' (C26) + diglyceride (1-18:0, 2-16:1)  (cytoplasm)
   Genes: IPT1

28. inositolphosphotransferase (PI (1-18:1, 2-16:1) MIPC-B' (C26))
   mannosylinositol phosphorylceramide B' (C26) + 1-phosphatidyl-1D-myo-inositol (1-18:1, 2-16:1) => inositol phosphomannosylinositol phosphoceramide B' (C26) + diglyceride (1-18:1, 2-16:1)  (cytoplasm)
   Genes: IPT1

29. inositolphosphotransferase (PI (1-16:0, 2-18:1) MIPC-B' (C26))
   mannosylinositol phosphorylceramide B' (C26) + 1-phosphatidyl-1D-myo-inositol (1-16:0, 2-18:1) => inositol phosphomannosylinositol phosphoceramide B' (C26) + diglyceride (1-16:0, 2-18:1)  (cytoplasm)
   Genes: IPT1

30. inositolphosphotransferase (PI (1-16:1, 2-18:1) MIPC-B' (C26))
   mannosylinositol phosphorylceramide B' (C26) + 1-phosphatidyl-1D-myo-inositol (1-16:1, 2-18:1) => inositol phosphomannosylinositol phosphoceramide B' (C26) + diglyceride (1-16:1, 2-18:1)  (cytoplasm)
   Genes: IPT1

31. inositolphosphotransferase (PI (1-18:0, 2-18:1) MIPC-B' (C26))
   mannosylinositol phosphorylceramide B' (C26) + 1-phosphatidyl-1D-myo-inositol (1-18:0, 2-18:1) => inositol phosphomannosylinositol phosphoceramide B' (C26) + diglyceride (1-18:0, 2-18:1)  (cytoplasm)
   Genes: IPT1

32. inositolphosphotransferase (PI (1-18:1, 2-18:1) MIPC-B' (C26))
   mannosylinositol phosphorylceramide B' (C26) + 1-phosphatidyl-1D-myo-inositol (1-18:1, 2-18:1) => inositol phosphomannosylinositol phosphoceramide B' (C26) + diglyceride (1-18:1, 2-18:1)  (cytoplasm)
   Genes: IPT1

33. inositolphosphotransferase (PI (1-16:0, 2-16:1) MIPC-B (C24))
   mannosylinositol phosphorylceramide B (C24) + 1-phosphatidyl-1D-myo-inositol (1-16:0, 2-16:1) => inositol phosphomannosylinositol phosphoceramide B (C24) + diglyceride (1-16:0, 2-16:1)  (cytoplasm)
   Genes: IPT1

34. inositolphosphotransferase (PI (1-16:1, 2-16:1) MIPC-B (C24))
   mannosylinositol phosphorylceramide B (C24) + 1-phosphatidyl-1D-myo-inositol (1-16:1, 2-16:1) => inositol phosphomannosylinositol phosphoceramide B (C24) + diglyceride (1-16:1, 2-16:1)  (cytoplasm)
   Genes: IPT1

35. inositolphosphotransferase (PI (1-18:0, 2-16:1) MIPC-B (C24))
   mannosylinositol phosphorylceramide B (C24) + 1-phosphatidyl-1D-myo-inositol (1-18:0, 2-16:1) => inositol phosphomannosylinositol phosphoceramide B (C24) + diglyceride (1-18:0, 2-16:1)  (cytoplasm)
   Genes: IPT1

36. inositolphosphotransferase (PI (1-18:1, 2-16:1) MIPC-B (C24))
   mannosylinositol phosphorylceramide B (C24) + 1-phosphatidyl-1D-myo-inositol (1-18:1, 2-16:1) => inositol phosphomannosylinositol phosphoceramide B (C24) + diglyceride (1-18:1, 2-16:1)  (cytoplasm)
   Genes: IPT1

37. inositolphosphotransferase (PI (1-16:0, 2-18:1) MIPC-B (C24))
   mannosylinositol phosphorylceramide B (C24) + 1-phosphatidyl-1D-myo-inositol (1-16:0, 2-18:1) => inositol phosphomannosylinositol phosphoceramide B (C24) + diglyceride (1-16:0, 2-18:1)  (cytoplasm)
   Genes: IPT1

38. inositolphosphotransferase (PI (1-16:1, 2-18:1) MIPC-B (C24))
   mannosylinositol phosphorylceramide B (C24) + 1-phosphatidyl-1D-myo-inositol (1-16:1, 2-18:1) => inositol phosphomannosylinositol phosphoceramide B (C24) + diglyceride (1-16:1, 2-18:1)  (cytoplasm)
   Genes: IPT1

39. inositolphosphotransferase (PI (1-18:0, 2-18:1) MIPC-B (C24))
   mannosylinositol phosphorylceramide B (C24) + 1-phosphatidyl-1D-myo-inositol (1-18:0, 2-18:1) => inositol phosphomannosylinositol phosphoceramide B (C24) + diglyceride (1-18:0, 2-18:1)  (cytoplasm)
   Genes: IPT1

40. inositolphosphotransferase (PI (1-18:1, 2-18:1) MIPC-B (C24))
   mannosylinositol phosphorylceramide B (C24) + 1-phosphatidyl-1D-myo-inositol (1-18:1, 2-18:1) => inositol phosphomannosylinositol phosphoceramide B (C24) + diglyceride (1-18:1, 2-18:1)  (cytoplasm)
   Genes: IPT1

41. inositolphosphotransferase (PI (1-16:0, 2-16:1) MIPC-B (C26))
   mannosylinositol phosphorylceramide B (C26) + 1-phosphatidyl-1D-myo-inositol (1-16:0, 2-16:1) => inositol phosphomannosylinositol phosphoceramide B (C26) + diglyceride (1-16:0, 2-16:1)  (cytoplasm)
   Genes: IPT1

42. inositolphosphotransferase (PI (1-16:1, 2-16:1) MIPC-B (C26))
   mannosylinositol phosphorylceramide B (C26) + 1-phosphatidyl-1D-myo-inositol (1-16:1, 2-16:1) => inositol phosphomannosylinositol phosphoceramide B (C26) + diglyceride (1-16:1, 2-16:1)  (cytoplasm)
   Genes: IPT1

43. inositolphosphotransferase (PI (1-18:0, 2-16:1) MIPC-B (C26))
   mannosylinositol phosphorylceramide B (C26) + 1-phosphatidyl-1D-myo-inositol (1-18:0, 2-16:1) => inositol phosphomannosylinositol phosphoceramide B (C26) + diglyceride (1-18:0, 2-16:1)  (cytoplasm)
   Genes: IPT1

44. inositolphosphotransferase (PI (1-18:1, 2-16:1) MIPC-B (C26))
   mannosylinositol phosphorylceramide B (C26) + 1-phosphatidyl-1D-myo-inositol (1-18:1, 2-16:1) => inositol phosphomannosylinositol phosphoceramide B (C26) + diglyceride (1-18:1, 2-16:1)  (cytoplasm)
   Genes: IPT1

45. inositolphosphotransferase (PI (1-16:0, 2-18:1) MIPC-B (C26))
   mannosylinositol phosphorylceramide B (C26) + 1-phosphatidyl-1D-myo-inositol (1-16:0, 2-18:1) => inositol phosphomannosylinositol phosphoceramide B (C26) + diglyceride (1-16:0, 2-18:1)  (cytoplasm)
   Genes: IPT1

46. inositolphosphotransferase (PI (1-16:1, 2-18:1) MIPC-B (C26))
   mannosylinositol phosphorylceramide B (C26) + 1-phosphatidyl-1D-myo-inositol (1-16:1, 2-18:1) => inositol phosphomannosylinositol phosphoceramide B (C26) + diglyceride (1-16:1, 2-18:1)  (cytoplasm)
   Genes: IPT1

47. inositolphosphotransferase (PI (1-18:0, 2-18:1) MIPC-B (C26))
   mannosylinositol phosphorylceramide B (C26) + 1-phosphatidyl-1D-myo-inositol (1-18:0, 2-18:1) => inositol phosphomannosylinositol phosphoceramide B (C26) + diglyceride (1-18:0, 2-18:1)  (cytoplasm)
   Genes: IPT1

48. inositolphosphotransferase (PI (1-18:1, 2-18:1) MIPC-B (C26))
   mannosylinositol phosphorylceramide B (C26) + 1-phosphatidyl-1D-myo-inositol (1-18:1, 2-18:1) => inositol phosphomannosylinositol phosphoceramide B (C26) + diglyceride (1-18:1, 2-18:1)  (cytoplasm)
   Genes: IPT1

49. inositolphosphotransferase (PI (1-16:0, 2-16:1) MIPC-C (C24))
   mannosylinositol phosphorylceramide C (C24) + 1-phosphatidyl-1D-myo-inositol (1-16:0, 2-16:1) => inositol phosphomannosylinositol phosphoceramide C (C24) + diglyceride (1-16:0, 2-16:1)  (cytoplasm)
   Genes: IPT1

50. inositolphosphotransferase (PI (1-16:1, 2-16:1) MIPC-C (C24))
   mannosylinositol phosphorylceramide C (C24) + 1-phosphatidyl-1D-myo-inositol (1-16:1, 2-16:1) => inositol phosphomannosylinositol phosphoceramide C (C24) + diglyceride (1-16:1, 2-16:1)  (cytoplasm)
   Genes: IPT1

51. inositolphosphotransferase (PI (1-18:0, 2-16:1) MIPC-C (C24))
   mannosylinositol phosphorylceramide C (C24) + 1-phosphatidyl-1D-myo-inositol (1-18:0, 2-16:1) => inositol phosphomannosylinositol phosphoceramide C (C24) + diglyceride (1-18:0, 2-16:1)  (cytoplasm)
   Genes: IPT1

52. inositolphosphotransferase (PI (1-18:1, 2-16:1) MIPC-C (C24))
   mannosylinositol phosphorylceramide C (C24) + 1-phosphatidyl-1D-myo-inositol (1-18:1, 2-16:1) => inositol phosphomannosylinositol phosphoceramide C (C24) + diglyceride (1-18:1, 2-16:1)  (cytoplasm)
   Genes: IPT1

53. inositolphosphotransferase (PI (1-16:0, 2-18:1) MIPC-C (C24))
   mannosylinositol phosphorylceramide C (C24) + 1-phosphatidyl-1D-myo-inositol (1-16:0, 2-18:1) => inositol phosphomannosylinositol phosphoceramide C (C24) + diglyceride (1-16:0, 2-18:1)  (cytoplasm)
   Genes: IPT1

54. inositolphosphotransferase (PI (1-16:1, 2-18:1) MIPC-C (C24))
   mannosylinositol phosphorylceramide C (C24) + 1-phosphatidyl-1D-myo-inositol (1-16:1, 2-18:1) => inositol phosphomannosylinositol phosphoceramide C (C24) + diglyceride (1-16:1, 2-18:1)  (cytoplasm)
   Genes: IPT1

55. inositolphosphotransferase (PI (1-18:0, 2-18:1) MIPC-C (C24))
   mannosylinositol phosphorylceramide C (C24) + 1-phosphatidyl-1D-myo-inositol (1-18:0, 2-18:1) => inositol phosphomannosylinositol phosphoceramide C (C24) + diglyceride (1-18:0, 2-18:1)  (cytoplasm)
   Genes: IPT1

56. inositolphosphotransferase (PI (1-18:1, 2-18:1) MIPC-C (C24))
   mannosylinositol phosphorylceramide C (C24) + 1-phosphatidyl-1D-myo-inositol (1-18:1, 2-18:1) => inositol phosphomannosylinositol phosphoceramide C (C24) + diglyceride (1-18:1, 2-18:1)  (cytoplasm)
   Genes: IPT1

57. inositolphosphotransferase (PI (1-16:0, 2-16:1) MIPC-C (C26))
   mannosylinositol phosphorylceramide C (C26) + 1-phosphatidyl-1D-myo-inositol (1-16:0, 2-16:1) => inositol phosphomannosylinositol phosphoceramide C (C26) + diglyceride (1-16:0, 2-16:1)  (cytoplasm)
   Genes: IPT1

58. inositolphosphotransferase (PI (1-16:1, 2-16:1) MIPC-C (C26))
   mannosylinositol phosphorylceramide C (C26) + 1-phosphatidyl-1D-myo-inositol (1-16:1, 2-16:1) => inositol phosphomannosylinositol phosphoceramide C (C26) + diglyceride (1-16:1, 2-16:1)  (cytoplasm)
   Genes: IPT1

59. inositolphosphotransferase (PI (1-18:0, 2-16:1) MIPC-C (C26))
   mannosylinositol phosphorylceramide C (C26) + 1-phosphatidyl-1D-myo-inositol (1-18:0, 2-16:1) => inositol phosphomannosylinositol phosphoceramide C (C26) + diglyceride (1-18:0, 2-16:1)  (cytoplasm)
   Genes: IPT1

60. inositolphosphotransferase (PI (1-18:1, 2-16:1) MIPC-C (C26))
   mannosylinositol phosphorylceramide C (C26) + 1-phosphatidyl-1D-myo-inositol (1-18:1, 2-16:1) => inositol phosphomannosylinositol phosphoceramide C (C26) + diglyceride (1-18:1, 2-16:1)  (cytoplasm)
   Genes: IPT1

61. inositolphosphotransferase (PI (1-16:0, 2-18:1) MIPC-C (C26))
   mannosylinositol phosphorylceramide C (C26) + 1-phosphatidyl-1D-myo-inositol (1-16:0, 2-18:1) => inositol phosphomannosylinositol phosphoceramide C (C26) + diglyceride (1-16:0, 2-18:1)  (cytoplasm)
   Genes: IPT1

62. inositolphosphotransferase (PI (1-16:1, 2-18:1) MIPC-C (C26))
   mannosylinositol phosphorylceramide C (C26) + 1-phosphatidyl-1D-myo-inositol (1-16:1, 2-18:1) => inositol phosphomannosylinositol phosphoceramide C (C26) + diglyceride (1-16:1, 2-18:1)  (cytoplasm)
   Genes: IPT1

63. inositolphosphotransferase (PI (1-18:0, 2-18:1) MIPC-C (C26))
   mannosylinositol phosphorylceramide C (C26) + 1-phosphatidyl-1D-myo-inositol (1-18:0, 2-18:1) => inositol phosphomannosylinositol phosphoceramide C (C26) + diglyceride (1-18:0, 2-18:1)  (cytoplasm)
   Genes: IPT1

64. inositolphosphotransferase (PI (1-18:1, 2-18:1) MIPC-C (C26))
   mannosylinositol phosphorylceramide C (C26) + 1-phosphatidyl-1D-myo-inositol (1-18:1, 2-18:1) => inositol phosphomannosylinositol phosphoceramide C (C26) + diglyceride (1-18:1, 2-18:1)  (cytoplasm)
   Genes: IPT1

65. inositolphosphotransferase (PI (1-16:0, 2-16:1) MIPC-D (C24))
   mannosylinositol phosphorylceramide D (C24) + 1-phosphatidyl-1D-myo-inositol (1-16:0, 2-16:1) => inositol phosphomannosylinositol phosphoceramide D (C24) + diglyceride (1-16:0, 2-16:1)  (cytoplasm)
   Genes: IPT1

66. inositolphosphotransferase (PI (1-16:1, 2-16:1) MIPC-D (C24))
   mannosylinositol phosphorylceramide D (C24) + 1-phosphatidyl-1D-myo-inositol (1-16:1, 2-16:1) => inositol phosphomannosylinositol phosphoceramide D (C24) + diglyceride (1-16:1, 2-16:1)  (cytoplasm)
   Genes: IPT1

67. inositolphosphotransferase (PI (1-18:0, 2-16:1) MIPC-D (C24))
   mannosylinositol phosphorylceramide D (C24) + 1-phosphatidyl-1D-myo-inositol (1-18:0, 2-16:1) => inositol phosphomannosylinositol phosphoceramide D (C24) + diglyceride (1-18:0, 2-16:1)  (cytoplasm)
   Genes: IPT1

68. inositolphosphotransferase (PI (1-18:1, 2-16:1) MIPC-D (C24))
   mannosylinositol phosphorylceramide D (C24) + 1-phosphatidyl-1D-myo-inositol (1-18:1, 2-16:1) => inositol phosphomannosylinositol phosphoceramide D (C24) + diglyceride (1-18:1, 2-16:1)  (cytoplasm)
   Genes: IPT1

69. inositolphosphotransferase (PI (1-16:0, 2-18:1) MIPC-D (C24))
   mannosylinositol phosphorylceramide D (C24) + 1-phosphatidyl-1D-myo-inositol (1-16:0, 2-18:1) => inositol phosphomannosylinositol phosphoceramide D (C24) + diglyceride (1-16:0, 2-18:1)  (cytoplasm)
   Genes: IPT1

70. inositolphosphotransferase (PI (1-16:1, 2-18:1) MIPC-D (C24))
   mannosylinositol phosphorylceramide D (C24) + 1-phosphatidyl-1D-myo-inositol (1-16:1, 2-18:1) => inositol phosphomannosylinositol phosphoceramide D (C24) + diglyceride (1-16:1, 2-18:1)  (cytoplasm)
   Genes: IPT1

71. inositolphosphotransferase (PI (1-18:0, 2-18:1) MIPC-D (C24))
   mannosylinositol phosphorylceramide D (C24) + 1-phosphatidyl-1D-myo-inositol (1-18:0, 2-18:1) => inositol phosphomannosylinositol phosphoceramide D (C24) + diglyceride (1-18:0, 2-18:1)  (cytoplasm)
   Genes: IPT1

72. inositolphosphotransferase (PI (1-18:1, 2-18:1) MIPC-D (C24))
   mannosylinositol phosphorylceramide D (C24) + 1-phosphatidyl-1D-myo-inositol (1-18:1, 2-18:1) => inositol phosphomannosylinositol phosphoceramide D (C24) + diglyceride (1-18:1, 2-18:1)  (cytoplasm)
   Genes: IPT1

73. inositolphosphotransferase (PI (1-16:0, 2-16:1) MIPC-D (C26))
   mannosylinositol phosphorylceramide D (C26) + 1-phosphatidyl-1D-myo-inositol (1-16:0, 2-16:1) => inositol phosphomannosylinositol phosphoceramide D (C26) + diglyceride (1-16:0, 2-16:1)  (cytoplasm)
   Genes: IPT1

74. inositolphosphotransferase (PI (1-16:1, 2-16:1) MIPC-D (C26))
   mannosylinositol phosphorylceramide D (C26) + 1-phosphatidyl-1D-myo-inositol (1-16:1, 2-16:1) => inositol phosphomannosylinositol phosphoceramide D (C26) + diglyceride (1-16:1, 2-16:1)  (cytoplasm)
   Genes: IPT1

75. inositolphosphotransferase (PI (1-18:0, 2-16:1) MIPC-D (C26))
   mannosylinositol phosphorylceramide D (C26) + 1-phosphatidyl-1D-myo-inositol (1-18:0, 2-16:1) => inositol phosphomannosylinositol phosphoceramide D (C26) + diglyceride (1-18:0, 2-16:1)  (cytoplasm)
   Genes: IPT1

76. inositolphosphotransferase (PI (1-18:1, 2-16:1) MIPC-D (C26))
   mannosylinositol phosphorylceramide D (C26) + 1-phosphatidyl-1D-myo-inositol (1-18:1, 2-16:1) => inositol phosphomannosylinositol phosphoceramide D (C26) + diglyceride (1-18:1, 2-16:1)  (cytoplasm)
   Genes: IPT1

77. inositolphosphotransferase (PI (1-16:0, 2-18:1) MIPC-D (C26))
   mannosylinositol phosphorylceramide D (C26) + 1-phosphatidyl-1D-myo-inositol (1-16:0, 2-18:1) => inositol phosphomannosylinositol phosphoceramide D (C26) + diglyceride (1-16:0, 2-18:1)  (cytoplasm)
   Genes: IPT1

78. inositolphosphotransferase (PI (1-16:1, 2-18:1) MIPC-D (C26))
   mannosylinositol phosphorylceramide D (C26) + 1-phosphatidyl-1D-myo-inositol (1-16:1, 2-18:1) => inositol phosphomannosylinositol phosphoceramide D (C26) + diglyceride (1-16:1, 2-18:1)  (cytoplasm)
   Genes: IPT1

79. inositolphosphotransferase (PI (1-18:0, 2-18:1) MIPC-D (C26))
   mannosylinositol phosphorylceramide D (C26) + 1-phosphatidyl-1D-myo-inositol (1-18:0, 2-18:1) => inositol phosphomannosylinositol phosphoceramide D (C26) + diglyceride (1-18:0, 2-18:1)  (cytoplasm)
   Genes: IPT1

80. inositolphosphotransferase (PI (1-18:1, 2-18:1) MIPC-D (C26))
   mannosylinositol phosphorylceramide D (C26) + 1-phosphatidyl-1D-myo-inositol (1-18:1, 2-18:1) => inositol phosphomannosylinositol phosphoceramide D (C26) + diglyceride (1-18:1, 2-18:1)  (cytoplasm)
   Genes: IPT1

81. IPC synthase (PI (1-18:1, 2-18:1) ceramide-3 (C26))
   ceramide-3 (C26) + 1-phosphatidyl-1D-myo-inositol (1-18:1, 2-18:1) => inositol-P-ceramide C (C26) + diglyceride (1-18:1, 2-18:1)  (cytoplasm)
   Genes: KEI1 and AUR1

Subsystem: Sphingoglycolipid metabolism